GCA_003697165.2 (dienerlab/2026_strain_course): L-ascorbate degradation II (bacterial, aerobic)
Organism: an organism or community that the file does not name
8 reactions and 9 genes.

1. 3-Dehydro-L-gulonate:NAD+ 2-oxidoreductase, EC 1.1.1.130
   NAD + 3-Dehydro-L-gulonate ⇌ H+ + NADH + 2,3-Dioxo-L-gulonate  (cytosol)
   Genes: CP033092_2_127
   KEGG R02637; MetaNetX MNXR97688

2. 3-Dehydro-L-gulonate:NADP+ 2-oxidoreductase, EC 1.1.1.130
   NADP + 3-Dehydro-L-gulonate ⇌ H+ + NADPH + 2,3-Dioxo-L-gulonate  (cytosol)
   Genes: CP033092_2_127
   KEGG R02639; MetaNetX MNXR107636

3. rxn02280, EC 1.11.1.11
   2 H+ + 2 Ascorbate radical → L-Ascorbate + Dehydroascorbate  (cytosol)
   MetaNetX MNXR108008

4. L-Ascorbate:hydrogen-peroxide oxidoreductase, EC 1.11.1.11
   H2O2 + L-Ascorbate → 2 H2O + Dehydroascorbate  (cytosol)
   MetaNetX MNXR106622

5. L-ribulose-5-phosphate 3-epimerase, EC 5.1.3.22
   L-ribulose-5-phosphate ⇌ L-Xylulose 5-phosphate  (cytosol)
   Genes: CP033092_2_119 or CP033092_2_3994
   KEGG R03244; MetaNetX MNXR105224

6. L-ribulose-5-phosphate 4-epimerase, EC 5.1.3.4
   L-ribulose-5-phosphate ⇌ D-Xylulose5-phosphate  (cytosol)
   Genes: CP033092_2_118 or CP033092_2_3709 or CP033092_2_3993
   KEGG R05850; MetaNetX MNXR103434

7. ATP:3-dehydro-L-gulonate 6-phosphotransferase, EC 2.7.1.53
   ATP + 3-Dehydro-L-gulonate → H+ + ADP + 3-keto-L-gulonate-6-phosphate  (cytosol)
   Genes: CP033092_2_121
   KEGG R07127; MetaNetX MNXR94909

8. 3-dehydro-L-gulonate-6-phosphate carboxy-lyase, EC 4.1.1.85
   H+ + 3-keto-L-gulonate-6-phosphate → CO2 + L-Xylulose 5-phosphate  (cytosol)
   Genes: CP033092_2_120 or CP033092_2_3995
   KEGG R07125; MetaNetX MNXR100935